# Cardiolipin Biosynthesis CL(i-13:0/i-16:0/i-21:0/i-20:0) (SMP0058468, PW059393)

Organism: Homo sapiens
Category: Disease

## Description
Cardiolipin (CL) is an important component of the inner mitochondrial membrane where it constitutes about 20% of the total lipid composition. It is essential for the optimal function of numerous enzymes that are involved in mitochondrial energy metabolism. (Wikipedia) Cardiolipin biosynthesis occurs mainly in the mitochondria, but there also exists an alternative synthesis route for CDP-diacylglycerol that takes place in the endoplasmic reticulum. This second route may supplement this pathway. All membrane-localized enzymes are coloured dark green in the image. First, dihydroxyacetone phosphate (or glycerone phosphate) from glycolysis is used by the cytosolic enzyme glycerol-3-phosphate dehydrogenase [NAD(+)] to synthesize sn-glycerol 3-phosphate. Second, the mitochondrial outer membrane enzyme glycerol-3-phosphate acyltransferase esterifies an acyl-group to the sn-1 position of sn-glycerol 3-phosphate to form 1-acyl-sn-glycerol 3-phosphate (lysophosphatidic acid or LPA). Third, the enzyme 1-acyl-sn-glycerol-3-phosphate acyltransferase converts LPA into phosphatidic acid (PA or 1,2-diacyl-sn-glycerol 3-phosphate) by esterifying an acyl-group to the sn-2 position of the glycerol backbone. PA is then transferred to the inner mitochondrial membrane to continue cardiolipin synthesis. Fourth, magnesium-dependent phosphatidate cytidylyltransferase catalyzes the conversion of PA into CDP-diacylglycerol. Fifth, CDP-diacylglycerol--glycerol-3-phosphate 3-phosphatidyltransferase synthesizes phosphatidylglycerophosphate (PGP). Sixth, phosphatidylglycerophosphatase and protein-tyrosine phosphatase dephosphorylates PGP to form phosphatidylglycerol (PG). Last, cardiolipin synthase catalyzes the synthesis of cardiolipin by transferring a phosphatidyl group from a second CDP-diacylglycerol to PG. It requires a divalent metal cation cofactor. Newly synthesized cardiolipins undergo remodeling, a process carried out by the enzyme tafazzin. A mutated tafazzin gene disrupts this post-synthetic remodeling and causes Barth syndrome (BTHS), an X-linked human disease (PMID: 16973164). BTHS patients seem to lack acyl specificity and consequently, many potential cardiolipin species can exist (PMID: 16226238).

## Steps
1. NADH + Dihydroxyacetone phosphate + Hydrogen Ion => NAD + Glycerol 3-phosphate; catalysed by Glycerol-3-phosphate dehydrogenase [NAD(+)], cytoplasmic (GPD1)
2. Isotridecanoyl-CoA + Glycerol 3-phosphate => Coenzyme A + LPA(i-13:0/0:0); catalysed by Glycerol-3-phosphate acyltransferase 1, mitochondrial (GPAM)
3. LPA(i-13:0/0:0) + Isohexadecanoyl-CoA => Coenzyme A + PA(i-13:0/i-16:0); catalysed by 1-acyl-sn-glycerol-3-phosphate acyltransferase epsilon (AGPAT5)
4. PA(i-13:0/i-16:0) + Cytidine triphosphate => CDP-DG(i-13:0/i-16:0) + Pyrophosphate; catalysed by Phosphatidate cytidylyltransferase 2 (CDS2); EC 2.7.7.41
5. CDP-DG(i-13:0/i-16:0) + Glycerol 3-phosphate => Cytidine monophosphate + PGP(i-13:0/i-16:0); catalysed by CDP-diacylglycerol--glycerol-3-phosphate 3-phosphatidyltransferase, mitochondrial (PGS1); EC 2.7.8.5
6. Water + PGP(i-13:0/i-16:0) => PG(i-13:0/i-16:0) + Phosphate; catalysed by Phosphatidylglycerophosphatase and protein-tyrosine phosphatase 1 (PTPMT1)
7. PG(i-13:0/i-16:0) + CDP-DG(i-21:0/i-20:0) => Cytidine monophosphate + CL(i-13:0/i-16:0/i-21:0/i-20:0); catalysed by Cardiolipin synthase (CRLS1)

## Linked pathways
Glycolysis via Dihydroxyacetone phosphate

## Proteins
Phosphatidate cytidylyltransferase 2 (CDS2, O95674); Cardiolipin synthase (CRLS1, Q9UJA2); CDP-diacylglycerol--glycerol-3-phosphate 3-phosphatidyltransferase, mitochondrial (PGS1, Q32NB8); Glycerol-3-phosphate acyltransferase 1, mitochondrial (GPAM, Q9HCL2); Glycerol-3-phosphate dehydrogenase [NAD(+)], cytoplasmic (GPD1, P21695); Phosphatidylglycerophosphatase and protein-tyrosine phosphatase 1 (PTPMT1, Q8WUK0); 1-acyl-sn-glycerol-3-phosphate acyltransferase epsilon (AGPAT5, Q9NUQ2)

## Metabolites
CDP-DG(i-13:0/i-16:0); CDP-DG(i-21:0/i-20:0); CL(i-13:0/i-16:0/i-21:0/i-20:0); Coenzyme A; Cytidine monophosphate; Cytidine triphosphate; Dihydroxyacetone phosphate; Glycerol 3-phosphate; Hydrogen Ion; Isohexadecanoyl-CoA; Isotridecanoyl-CoA; LPA(i-13:0/0:0); NAD; NADH; PA(i-13:0/i-16:0); PG(i-13:0/i-16:0); PGP(i-13:0/i-16:0); Phosphate; Pyrophosphate; Water

## References
PMID 16678169, PMID 21173190, PMID 22409430, PMID 18238778, PMID 16460752, PMID 24549054, PMID 7772607, PMID 14702039, PMID 17974005